Terpenoid backbone biosynthesis in Mycobacterium avium subsp. avium ATCC 25291
Subsystem of AGORA 1.03 Mycobacterium avium subsp. avium ATCC 25291, a genome-scale metabolic model of Mycobacterium avium subsp. avium ATCC 25291. It holds 17 reactions and 9 genes.

- Glyceraldehyde 3-phosphate + proton + pyruvate -> carbon dioxide + 1-deoxy-D-xylulose 5-phosphate in the cytosol. 1-deoxy-D-xylulose 5-phosphate synthase (EC 2.2.1.7), encoded by 553481.3.peg.2983.
- 1-deoxy-D-xylulose 5-phosphate + proton + Nicotinamide adenine dinucleotide phosphate - reduced <-> 2-C-methyl-D-erythritol 4-phosphate + Nicotinamide adenine dinucleotide phosphate in the cytosol. 1-deoxy-D-xylulose reductoisomerase, reversible, encoded by g.2261.peg.2873.
- 2-C-methyl-D-erythritol 4-phosphate + CTP + proton -> 4-(cytidine 5-diphospho)-2-C-methyl-D-erythritol + Diphosphate in the cytosol. 2-C-methyl-D-erythritol 4-phosphate cytidylyltransferase (EC 2.7.7.60), encoded by g.2261.peg.4103.
- 4-(cytidine 5-diphospho)-2-C-methyl-D-erythritol + ATP -> 2-phospho-4-(cytidine 5-diphospho)-2-C-methyl-D-erythritol + ADP + proton in the cytosol. 4-(cytidine 5-diphospho)-2-C-methyl-D-erythritol kinase (EC 2.7.1.148), encoded by g.2261.peg.4417.
- 2-phospho-4-(cytidine 5-diphospho)-2-C-methyl-D-erythritol -> 2-C-methyl-D-erythritol 2,4-cyclodiphosphate + CMP in the cytosol. 2-C-methyl-D-erythritol 2,4-cyclodiphosphate synthase (EC 4.6.1.12), encoded by g.2261.peg.4208.
- 2-C-methyl-D-erythritol 2,4-cyclodiphosphate + Nicotinamide adenine dinucleotide - reduced -> 1-hydroxy-2-methyl-2-(E)-butenyl 4-diphosphate + Water + Nicotinamide adenine dinucleotide in the cytosol. 2C-methyl-D-erythritol 2,4 cyclodiphosphate dehydratase, encoded by g.2261.peg.2431.
- 1-hydroxy-2-methyl-2-(E)-butenyl 4-diphosphate + proton + Nicotinamide adenine dinucleotide - reduced -> Dimethylallyl diphosphate + Water + Nicotinamide adenine dinucleotide in the cytosol. 1-hydroxy-2-methyl-2-(E)-butenyl 4-diphosphate reductase (dmpp) (EC 1.17.1.2), encoded by g.2261.peg.735.
- 1-hydroxy-2-methyl-2-(E)-butenyl 4-diphosphate + proton + Nicotinamide adenine dinucleotide phosphate - reduced <-> Dimethylallyl diphosphate + Water + Nicotinamide adenine dinucleotide phosphate in the cytosol. 4-hydroxy-3-methylbut-2-enyl diphosphate reductase (NADP), reversible, encoded by g.2261.peg.735.
- 1-hydroxy-2-methyl-2-(E)-butenyl 4-diphosphate + proton + Nicotinamide adenine dinucleotide - reduced -> Water + Isopentenyl diphosphate + Nicotinamide adenine dinucleotide in the cytosol. 1-hydroxy-2-methyl-2-(E)-butenyl 4-diphosphate reductase (ipdp) (EC 1.17.1.2), encoded by g.2261.peg.735.
- 2-trans,6-trans,10-trans-geranylgeranyl diphosphate(3-) + Isopentenyl diphosphate -> all-trans-Pentaprenyl diphosphate + Diphosphate in the cytosol. geranylgeranyltranstransferase (EC 2.5.1.81), encoded by g.2261.peg.3231.
- Isopentenyl diphosphate + all-trans-Pentaprenyl diphosphate -> all-trans-Hexaprenyl diphosphate + Diphosphate in the cytosol. trans-pentaprenyltranstransferase (EC 2.5.1.-), encoded by g.2261.peg.3231.
- all-trans-Hexaprenyl diphosphate + Isopentenyl diphosphate -> all-trans-Heptaprenyl diphosphate + Diphosphate in the cytosol. trans-hexaprenyltranstransferase (EC 2.5.1.-), encoded by g.2261.peg.3231.
- all-trans-Heptaprenyl diphosphate + Isopentenyl diphosphate -> all-trans-Octaprenyl diphosphate + Diphosphate in the cytosol. all-trans-Heptaprenyltransferase, encoded by g.2261.peg.3231.
- 1-hydroxy-2-methyl-2-(E)-butenyl 4-diphosphate + proton + Nicotinamide adenine dinucleotide phosphate - reduced -> Water + Isopentenyl diphosphate + Nicotinamide adenine dinucleotide phosphate in the cytosol. isopentenyl-diphosphateNAD(P)+ oxidoreductase, encoded by g.2261.peg.735.
- 2 2-trans,6-trans,10-trans-geranylgeranyl diphosphate(3-) <-> Prephytoene diphosphate + Diphosphate in the cytosol. geranylgeranyltransferase, encoded by g.2261.peg.2409.
- Prephytoene diphosphate <-> Phytoene + Diphosphate in the cytosol. geranylgeranyltransferase, encoded by g.2261.peg.2409.
- Prephytoene diphosphate <-> 15-cis-Phytoene + Diphosphate in the cytosol. geranylgeranyltransferase, encoded by g.2261.peg.2409.